One subsystem of Nostoc-punctiforme (paromita98/RECONSTRUCTION-OF-GENOME-SCALE-METABOLIC-MODEL), a genome-scale metabolic model of Nostoc punctiforme: 7 reactions and 1 gene.

reaction | equation | compartment | EC | gene rule | PMID
L-Cysteine hydrogen-sulfide-lyase (deaminating; pyruvate-forming) | H2O + L-Cysteine => H+ + Pyruvate + NH3 + H2S | cytosol | 4.4.1.1, 4.2.1.15 | NC_010628_1_7942964_7941672 | -
L-Cystine L-Cysteine-lyase (deaminating) | H2O + L-Cystine <=> Pyruvate + NH3 + Thiocysteine | cytosol | 4.4.1.1, 4.2.1.15 | NC_010628_1_7942964_7941672 | -
Cystathionine L-homocysteine-lyase (deaminating) | H2O + Cystathionine => Pyruvate + NH3 + Homocysteine | cytosol | 4.4.1.13, 4.4.1.6, 4.4.1.8 | - | -
Selenocystathionine L-homocysteine-lyase (deaminating) | H2O + Selenocystathionine => Pyruvate + NH3 + Selenohomocysteine | cytosol | 4.4.1.13, 4.4.1.6, 4.4.1.8 | - | -
S-Alkyl-L-cysteine alkylthiol-lyase (deaminating) | H2O + H+ + S-Alkyl-L-cysteine => Pyruvate + NH3 + Alkyl thiol | cytosol | 4.4.1.13, 4.4.1.6, 4.4.1.8 | - | -
RS-CH2-CH(NH3+)COO- thiol-lyase (deaminating) | H2O + H+ + S-Aryl-L-cysteine => Pyruvate + NH3 + RSH | cytosol | 4.4.1.13, 4.4.1.6, 4.4.1.8 | - | -
L-cystathionine L-homocysteine-lyase (deaminating; pyruvate-forming) | H2O + (2R)-2-azaniumyl-4-{[(2R)-2-azaniumyl-2-carboxylatoethyl]sulfanyl}butanoate => Pyruvate + NH3 + Homocysteine | cytosol | 4.4.1.13, 4.4.1.6, 4.4.1.8 | - | -

Subsystem: glucosinolate biosynthesis from trihomomethionine